A KEGG organism pathway
Organism: Limosilactobacillus fermentum IFO 3956 (Prokaryotes > Bacteria > Bacilli > Limosilactobacillus)
Derived from the reference map by orthology, which does not show that the pathway is active here.

Reactions:
- di-trans,poly-cis-Undecaprenyl diphosphate => di-trans,poly-cis-Undecaprenyl phosphate. di-trans,poly-cis-Undecaprenyl diphosphate + H2O <=> di-trans,poly-cis-Undecaprenyl phosphate + Orthophosphate (R05627, EC 3.6.1.27). Catalysed by undecaprenyl-diphosphatase: LAF_1534.
- D-Alanine + (DAG)1 (Glc)2 (GlcNAc)1 (Gro)2 (*)1 (P)2 => (Ala)1 (DAG)1 (Glc)2 (GlcNAc)1 (Gro)2 (*)1 (P)2. ATP + D-Alanine + G13185 <=> AMP + Diphosphate + G13186 (R12812, EC 6.1.1.13). Catalysed by D-alanine--poly(phosphoribitol) ligase subunit 1: LAF_0063; membrane protein involved in D-alanine export: LAF_0062; D-alanine transfer protein: LAF_0060; D-alanine--poly(phosphoribitol) ligase subunit 2: LAF_0061.
- D-Alanine + (DAG)1 (Gal)2 (Glc)1 (Gro)2 (*)1 (P)2 => (Ala)1 (DAG)1 (Gal)2 (Glc)1 (Gro)2 (*)1 (P)2. ATP + D-Alanine + G13192 <=> AMP + Diphosphate + G13193 (R12904, EC 6.1.1.13). Catalysed by D-alanine--poly(phosphoribitol) ligase subunit 1: LAF_0063; membrane protein involved in D-alanine export: LAF_0062; D-alanine transfer protein: LAF_0060; D-alanine--poly(phosphoribitol) ligase subunit 2: LAF_0061.
- CDP-glycerol + 4-O-[(2R)-1-Glycerophospho]-N-acetyl-beta-D-mannosaminyl-(1->4)-N-acetyl-alpha-D-glucosaminyl-diphospho-ditrans,octacis-undecaprenol => PolyGroP-WTA. n CDP-glycerol + 4-O-[(2R)-1-Glycerophospho]-N-acetyl-beta-D-mannosaminyl-(1->4)-N-acetyl-alpha-D-glucosaminyl-diphospho-ditrans,octacis-undecaprenol <=> n CMP + PolyGroP-WTA (R12861, EC 2.7.8.12). Catalysed by CDP-glycerol glycerophosphotransferase: LAF_0091.
- PolyGroP-WTA + UDP-D-glucose => alpha-Glycosylated WTA. n UDP-D-glucose + PolyGroP-WTA <=> n UDP + alpha-Glycosylated WTA (R12862, EC 2.4.1.52). Catalysed by poly(glycerol-phosphate) alpha-glucosyltransferase: LAF_0051, LAF_0052.
- D-Alanine + alpha-Glycosylated WTA => (Ala)1 (Glc)1 (GlcNAc)1 (Gro)2 (ManNAc)1 (*)1 (P)2 (PP-Und)1. ATP + D-Alanine + alpha-Glycosylated WTA <=> AMP + Diphosphate + G13180 (R12863, EC 6.1.1.13). Catalysed by D-alanine--poly(phosphoribitol) ligase subunit 1: LAF_0063; membrane protein involved in D-alanine export: LAF_0062; D-alanine transfer protein: LAF_0060; D-alanine--poly(phosphoribitol) ligase subunit 2: LAF_0061.
- D-Alanine + beta-Glycosylated WTA => (Ala)1 (Glc)1 (GlcNAc)1 (Gro)1 (ManNAc)1 (Rib-ol)2 (*)1 (P)3 (PP-Und)1. ATP + D-Alanine + beta-Glycosylated WTA <=> AMP + Diphosphate + G13171 (R12867, EC 6.1.1.13). Catalysed by D-alanine--poly(phosphoribitol) ligase subunit 1: LAF_0063; membrane protein involved in D-alanine export: LAF_0062; D-alanine transfer protein: LAF_0060; D-alanine--poly(phosphoribitol) ligase subunit 2: LAF_0061.
- D-Alanine + alpha-O-GlcNAcylated WTA => (Ala)1 (GlcNAc)2 (Gro)2 (ManNAc)1 (Rib-ol)1 (*)1 (P)3 (PP-Und)1. ATP + D-Alanine + alpha-O-GlcNAcylated WTA <=> AMP + Diphosphate + G13175 (R12871, EC 6.1.1.13). Catalysed by D-alanine--poly(phosphoribitol) ligase subunit 1: LAF_0063; membrane protein involved in D-alanine export: LAF_0062; D-alanine transfer protein: LAF_0060; D-alanine--poly(phosphoribitol) ligase subunit 2: LAF_0061.
- D-Alanine + beta-O-GlcNAcylated WTA => (Ala)1 (GlcNAc)2 (Gro)2 (ManNAc)1 (Rib-ol)1 (*)1 (P)3 (PP-Und)1. ATP + D-Alanine + beta-O-GlcNAcylated WTA <=> AMP + Diphosphate + G13177 (R12873, EC 6.1.1.13). Catalysed by D-alanine--poly(phosphoribitol) ligase subunit 1: LAF_0063; membrane protein involved in D-alanine export: LAF_0062; D-alanine transfer protein: LAF_0060; D-alanine--poly(phosphoribitol) ligase subunit 2: LAF_0061.
- D-Alanine + (GlcNAc)2 (Gro)2 (ManNAc)1 (Rib-ol)1 (*)1 (P)3 (PP-Und)1 => (Ala)1 (GlcNAc)2 (Gro)2 (ManNAc)1 (Rib-ol)1 (*)1 (P)3 (PP-Und)1. ATP + D-Alanine + G13178 <=> AMP + Diphosphate + G13179 (R12875, EC 6.1.1.13). Catalysed by D-alanine--poly(phosphoribitol) ligase subunit 1: LAF_0063; membrane protein involved in D-alanine export: LAF_0062; D-alanine transfer protein: LAF_0060; D-alanine--poly(phosphoribitol) ligase subunit 2: LAF_0061.
- Phosphatidylglycerol + Glc2-DAG => GroP-Glc2DAG. Phosphatidylglycerol + Glc2-DAG <=> 1,2-Diacyl-sn-glycerol + GroP-Glc2DAG (R12900, EC 2.7.8.20). Catalysed by lipoteichoic acid synthase: LAF_1649, LAF_1697.
- Phosphatidylglycerol + GroP-Glc2DAG => Polyglycerolphosphate lipoteichoic acid. n Phosphatidylglycerol + GroP-Glc2DAG <=> n 1,2-Diacyl-sn-glycerol + Polyglycerolphosphate lipoteichoic acid (R12901). Catalysed by lipoteichoic acid synthase: LAF_1649, LAF_1697.
- UDP-D-glucose + 1,2-Diacyl-sn-glycerol => alpha-Glc-DAG. UDP-D-glucose + 1,2-Diacyl-sn-glycerol <=> UDP + alpha-Glc-DAG (R12902, EC 2.4.1.337). Catalysed by 1,2-diacylglycerol 3-alpha-glucosyltransferase: LAF_1384.
- UDP-D-galactose + alpha-Glc-DAG => GalGlc-DAG. UDP-D-galactose + alpha-Glc-DAG <=> UDP + GalGlc-DAG (R12903, EC 2.4.1.-). Catalysed by 1,2-diacylglycerol-3-alpha-glucose alpha-1,2-galactosyltransferase: LAF_1383.
- Phosphatidylglycerol + GroP-Gal-Glc-DAG => Polyglycerolphosphate lipoteichoic acid. n Phosphatidylglycerol + GroP-Gal-Glc-DAG <=> n 1,2-Diacyl-sn-glycerol + Polyglycerolphosphate lipoteichoic acid (R12813). Catalysed by lipoteichoic acid synthase: LAF_1649, LAF_1697.

Other genes on the map:
- LAF_0084: conserved hypothetical protein [K01005; EC 2.7.8.-]
- LAF_1444: transcriptional regulator [K01005; EC 2.7.8.-]

This pathway is Teichoic acid biosynthesis - Limosilactobacillus fermentum IFO 3956.
KEGG pathway lfe00552
Class: Metabolism > Glycan biosynthesis and metabolism

Teichoic acids (TAs) are a class of cell surface glycopolymers found in the cell wall of Gram-positive bacteria. They are anionic polymers consisting of glycerol phosphate (GroP) or ribitol phosphate (RboP) repeat units linked by phosphodiester bonds. There are two types of teichoic acids: wall teichoic acid (WTA), which is attached to peptidoglycan by a disaccharide linkage unit, and lipoteichoic acid (LTA), which is attached to the plasma membrane by the Glc-DAG anchor. The repat units of both WTA and LTA may further be modified by glycosyl residues and/or D-alanine esters, generating structural variations.
